585531.7 (emmamglass/ProbioticsAndWomensHealth): Peptidoglycan biosynthesis
Organism: Aeromicrobium marinum DSM 15272
6 reactions and 9 genes.
The model file names no subsystems; reactions are grouped by the subsystem or pathway that their identifiers have in BiGG, VMH, KEGG or MetaCyc, so a group may be only a fragment of its pathway.
The model names genes by KEGG entries, such as hmo:HM1_1592. These are probably homologs, not this organism's own genes.

1. Udp-N-Acetylmuramoyl-L-Alanyl-D-Glutamyl-L-Lysine:Alanyl-D-Alanine Ligase (Adp-Forming) (rxn03140_c), EC 6.3.2.10
   UDP-N-acetylmuramoyl-L-alanyl-D-glutamyl-L-lysine + ATP + Ala-Ala <-> UDP-N-acetylmuramoyl-L-alanyl-D-glutamyl-L-lysyl-D-alanyl-D-alanine + ADP + Phosphate + H+  (cytosol)
   Genes: hmo:HM1_1592 or mmc:Mmcs_4665 or aeb:C6I20_05670 or upv:EJN92_15370

2. Undecaprenyl-diphosphate phosphohydrolase (rxn03901_c), EC 3.6.1.27
   Bactoprenyl diphosphate + H2O -> Phosphate + 2 H+ + Undecaprenylphosphate  (cytosol)
   Genes: avc:NCTC10951_01946 or aef:GEV26_08620

3. Udpmurac(Oyl-L-Ala-D-Gamma-Glu-L-Lys-D-Ala-D-Ala):Undecaprenyl-Phosphate Phospho-N-Acetylmuramoyl-Pentapeptide-Transferase (rxn03903_c), EC 2.7.8.13
   UDPMurAc(oyl-L-Ala-D-gamma-Glu-L-Lys-D-Ala-D-Ala) + Undecaprenylphosphate <-> MurAc(oyl-L-Ala-D-gamma-Glu-L-Lys-D-Ala-D-Ala)-diphospho- undecaprenol + UMP  (cytosol)
   Genes: aef:GEV26_06880

4. Udp-N-Acetylmuramoyl-L-Alanyl-Gamma-D-Glutamyl-Meso-2,6-Diaminopimeloyl-D-Alanyl-D-Alanine:Undecaprenyl-Phosphate Phospho-N-Acetylmuramoyl-Pentapeptide-Transferase (rxn03904_c), EC 2.7.8.13
   Undecaprenylphosphate + UDP-N-acetylmuramoyl-L-alanyl-D-glutamyl-6-carboxy-L-lysyl-D-alanyl- D-alanine <-> UMP + Undecaprenyl-diphospho-N-acetylmuramoyl-L-alanyl-D-glutamyl-meso-2-6-diaminopimeloyl-D-alanyl-D-alanine  (cytosol)
   Genes: aef:GEV26_06880

5. Udp-N-Acetyl-D-Glucosamine:Undecaprenyl-Diphospho-N-Acetylmuramoyl-L-Alanyl-Gamma-D-Glutamyl-Meso-2,6-Diaminopimeloyl-D-Alanyl-D-Alanine 4-Beta-N-Acetylglucosaminlytransferase (rxn03408_c), EC 2.4.1.227
   Undecaprenyl-diphospho-N-acetylmuramoyl-L-alanyl-D-glutamyl-meso-2-6-diaminopimeloyl-D-alanyl-D-alanine + UDP-N-acetylglucosamine <-> Undecaprenyl-diphospho-N-acetylmuramoyl--N-acetylglucosamine-L-ala-D-glu-meso-2-6-diaminopimeloyl-D-ala-D-ala + UDP  (cytosol)
   Genes: aeb:C6I20_05690 or lxy:O159_16300

6. Udp-N-Acetyl-D-Glucosamine:N-Acetyl-Alpha-D-Muramyl(Oyl-L-Ala-Gamma-D-Glu-L-Lys-D-Ala-D-Ala)-Diphosphoundecaprenol 4-Beta-N-Acetylglucosaminlytransferase (rxn03933_c), EC 2.4.1.227
   MurAc(oyl-L-Ala-D-gamma-Glu-L-Lys-D-Ala-D-Ala)-diphospho- undecaprenol + UDP-N-acetylglucosamine <-> Undecaprenyl-diphospho-N-acetylmuramoyl-(N-acetylglucosamine)-L-alanyl-gamma-D-glutamyl-L-lysyl-D-alanyl-D-alanine + UDP  (cytosol)
   Genes: aeb:C6I20_05690 or lxy:O159_16300